One subsystem of Result_M_acetivorans_iMB745 (ankueken/SCC), a genome-scale metabolic model of Methanosarcina acetivorans C2A: 38 reactions and 37 genes.
The model file names no subsystems; reactions are grouped by the subsystem or pathway that their identifiers have in BiGG, VMH, KEGG or MetaCyc, so a group may be only a fragment of its pathway.

1. Cob(1)alamin transport via ABC system, EC 3.6.3.33
   ATP C10H12N5O13P3 [cytosol] + Cob(I)alamin [extracellular space] + H2O [cytosol] => ADP C10H12N5O10P2 [cytosol] + Cob(I)alamin [cytosol] + H+ [cytosol] + Phosphate [cytosol]
   Genes: MA_RS24025 [MA4604] and MA_RS24030 [MA4605] and MA_RS24035 [MA4606]

2. CO2 transporter via diffusion
   CO2 [cytosol] => CO2 [extracellular space]

3. CO2 transporter via diffusion
   CO2 [extracellular space] => CO2 [cytosol]

4. Coabc
   ATP C10H12N5O13P3 [cytosol] + Co2+ [extracellular space] + H2O [cytosol] => ADP C10H12N5O10P2 [cytosol] + Co2+ [cytosol] + H+ [cytosol] + Phosphate [cytosol]
   Genes: (cbiQ [MA0393] or MA_RS04525 [MA0869] or MA_RS09075 [MA1748] or cbiQ [MA3552]) and (MA_RS02075 [MA0394] or MA_RS04530 [MA0870] or MA_RS09070 [MA1747] or MA_RS18545 [MA3551]) and MA_RS18555 [MA3553]

5. H2O transport via diffusion
   H2O [extracellular space] => H2O [cytosol]

6. H2O transport via diffusion
   H2O [cytosol] => H2O [extracellular space]

7. NACUP
   Nicotinate [extracellular space] => Nicotinate [cytosol]

8. NAt3 1
   H+ [extracellular space] + Sodium [cytosol] => H+ [cytosol] + Sodium [extracellular space]
   Genes: (mnhG [MA4566] and MA_RS23810 [MA4567] and MA_RS23815 [MA4568] and MA_RS23820 [MA4569] and MA_RS23825 [MA4570] and mbhE [MA4572] and MA_RS23830 [MA4665]) or MA_RS13715 [MA2633]

9. NAt3 1
   H+ [cytosol] + Sodium [extracellular space] => H+ [extracellular space] + Sodium [cytosol]
   Genes: (mnhG [MA4566] and MA_RS23810 [MA4567] and MA_RS23815 [MA4568] and MA_RS23820 [MA4569] and MA_RS23825 [MA4570] and mbhE [MA4572] and MA_RS23830 [MA4665]) or MA_RS13715 [MA2633]

10. Na+-Cl- cotransport
   Chloride [cytosol] + Sodium [extracellular space] => Chloride [extracellular space] + Sodium [cytosol]
   Genes: MA_RS23510 [MA4506]

11. Ammonia reversible transport
   Ammonium [extracellular space] => Ammonium [cytosol]
   Genes: (MA_RS20450 [MA3917] or MA_RS20455 [MA3918]) and MA_RS21960 [MA4207]

12. Ammonia reversible transport
   Ammonium [cytosol] => Ammonium [extracellular space]
   Genes: (MA_RS20450 [MA3917] or MA_RS20455 [MA3918]) and MA_RS21960 [MA4207]

13. Na+/Proline-L symporter
   Sodium [extracellular space] + pro-L [extracellular space] => Sodium [cytosol] + pro-L [cytosol]
   Genes: MA_RS01485 [MA0279] or MA_RS06815 [MA1316]

14. ALAt4r
   ala-L [extracellular space] + Sodium [extracellular space] => ala-L [cytosol] + Sodium [cytosol]
   Genes: MA_RS14880 [MA2837]

15. ALAt4r_rev
   ala-L [cytosol] + Sodium [cytosol] => ala-L [extracellular space] + Sodium [extracellular space]
   Genes: MA_RS14880 [MA2837]

16. BTNabc
   ATP C10H12N5O13P3 [cytosol] + Biotin [extracellular space] + H2O [cytosol] => ADP C10H12N5O10P2 [cytosol] + Biotin [cytosol] + H+ [cytosol] + Phosphate [cytosol]
   Genes: MA_RS22685 [MA4340] and (MA_RS22690 [MA4341] or MA_RS22695 [MA4342]) and MA_RS22700 [MA4343]

17. Biotin uptake
   Biotin [cytosol] + H+ [cytosol] => Biotin [extracellular space] + H+ [extracellular space]
   Genes: MA_RS22685 [MA4340]

18. Biotin uptake
   Biotin [extracellular space] + H+ [extracellular space] => Biotin [cytosol] + H+ [cytosol]
   Genes: MA_RS22685 [MA4340]

19. CO transporter via diffusion
   Carbon monoxide [cytosol] => Carbon monoxide [extracellular space]

20. CO transporter via diffusion
   Carbon monoxide [extracellular space] => Carbon monoxide [cytosol]

21. L cysteine reversible transport via proton symport
   cys-L [extracellular space] + H+ [extracellular space] => cys-L [cytosol] + H+ [cytosol]

22. L cysteine reversible transport via proton symport
   cys-L [cytosol] + H+ [cytosol] => cys-L [extracellular space] + H+ [extracellular space]

23. Formate transport via diffusion
   Formate [cytosol] + H+ [cytosol] => Formate [extracellular space] + H+ [extracellular space]

24. Formate transport via diffusion
   Formate [extracellular space] + H+ [extracellular space] => Formate [cytosol] + H+ [cytosol]

25. Glycoaldehydye reversible transport
   Glycolaldehyde [extracellular space] => Glycolaldehyde [cytosol]

26. Glycoaldehydye reversible transport
   Glycolaldehyde [cytosol] => Glycolaldehyde [extracellular space]

27. GLYt4r
   Glycine [extracellular space] + Sodium [extracellular space] => Glycine [cytosol] + Sodium [cytosol]
   Genes: MA_RS14880 [MA2837]

28. GLYt4r_rev
   Glycine [cytosol] + Sodium [cytosol] => Glycine [extracellular space] + Sodium [extracellular space]
   Genes: MA_RS14880 [MA2837]

29. H2St
   Hydrogen sulfide [extracellular space] => Hydrogen sulfide [cytosol]

30. H2St_rev
   Hydrogen sulfide [cytosol] => Hydrogen sulfide [extracellular space]

31. H+/K+ gastric/non-gastric P-ATPase and ABC ATPase, EC 3.6.3.10, 3.6.3.12
   ATP C10H12N5O13P3 [cytosol] + H2O [cytosol] + Potassium [extracellular space] => ADP C10H12N5O10P2 [cytosol] + H+ [extracellular space] + Potassium [cytosol] + Phosphate [cytosol]
   Genes: MA_RS20865 [MA3999]

32. K+-Cl- cotransport
   Chloride [cytosol] + Potassium [cytosol] => Chloride [extracellular space] + Potassium [extracellular space]
   Genes: MA_RS23510 [MA4506]

33. Potassium reversible transport  via proton symport
   H+ [extracellular space] + Potassium [extracellular space] => H+ [cytosol] + Potassium [cytosol]
   Genes: MA1527 or MA1550 or MA_RS10585 [MA2034] or MA_RS11510 [MA2218] or MA_RS12715 [MA2448] or MA_RS17745 [MA3398]

34. Potassium reversible transport  via proton symport
   H+ [cytosol] + Potassium [cytosol] => H+ [extracellular space] + Potassium [extracellular space]
   Genes: MA1527 or MA1550 or MA_RS10585 [MA2034] or MA_RS11510 [MA2218] or MA_RS12715 [MA2448] or MA_RS17745 [MA3398]

35. Methanol diffusion
   Methanol [extracellular space] => Methanol [cytosol]

36. Methanol diffusion
   Methanol [cytosol] => Methanol [extracellular space]

37. Pyruvate transport in via proton symport
   H+ [extracellular space] + Pyruvate [extracellular space] => H+ [cytosol] + Pyruvate [cytosol]

38. Pyruvate transport in via proton symport
   H+ [cytosol] + Pyruvate [cytosol] => H+ [extracellular space] + Pyruvate [extracellular space]

Subsystem: Transport, extracellular